ATLASmodel_new (apachecolab/GEM-Generation-Pipeline): Reactions with no subsystem (part 238 of 453)
Organism: an organism or community that the file does not name
133845 reactions.

64811. R54679
   (7R)-7-(5-Carboxy-5-oxopentanoyl)aminocephalosporinate + 3-Aminopropane-1,2-diol <=> D-Glyceraldehyde + Cephalosporin C

64812. R54681
   D-Glyceraldehyde + Aromatic amino acid <=> Aromatic oxo acid + 3-Aminopropane-1,2-diol

64813. R54682
   Oxomalonate + 3-Aminopropane-1,2-diol <=> D-Glyceraldehyde + Aminomalonate

64814. R54685
   D-Glyceraldehyde + 7,8-Diaminononanoate <=> 8-Amino-7-oxononanoate + 3-Aminopropane-1,2-diol

64815. R54694
   D-Glyceraldehyde + beta-Alanyl-CoA <=> 3-Oxopropionyl-CoA + 3-Aminopropane-1,2-diol

64816. R53122
   Indole-3-acetaldehyde + beta-Alanyl-CoA <=> Tryptamine + 3-Oxopropionyl-CoA

64817. R53126
   Tryptamine + 2-Oxo-3-hydroxy-4-phosphobutanoate <=> Indole-3-acetaldehyde + O-Phospho-4-hydroxy-L-threonine

64818. R50339
   Ethylamine + 2-Oxo-3-hydroxy-4-phosphobutanoate <=> Acetaldehyde + O-Phospho-4-hydroxy-L-threonine

64819. R50471
   L-Cysteine + 2-Oxo-3-hydroxy-4-phosphobutanoate <=> Mercaptopyruvate + O-Phospho-4-hydroxy-L-threonine

64820. R52043
   Taurine + 2-Oxo-3-hydroxy-4-phosphobutanoate <=> Sulfoacetaldehyde + O-Phospho-4-hydroxy-L-threonine

64821. R52296
   L-Arogenate + 2-Oxo-3-hydroxy-4-phosphobutanoate <=> Prephenate + O-Phospho-4-hydroxy-L-threonine

64822. R52235
   Prephenate + 7,8-Diaminononanoate <=> L-Arogenate + 8-Amino-7-oxononanoate

64823. R52248
   Prephenate + 1-Phenylethylamine <=> L-Arogenate + Acetophenone

64824. R51410
   Agmatine + Acetophenone <=> 1-Phenylethylamine + 4-Guanidinobutanal

64825. R52050
   Sulfoacetaldehyde + 1-Phenylethylamine <=> Taurine + Acetophenone

64826. R52046
   Sulfoacetaldehyde + Clavaminic acid <=> Taurine + Clavulanate-9-aldehyde

64827. R52052
   Taurine + 4-Methylaminobutanal <=> Sulfoacetaldehyde + N-Methylputrescine

64828. R50480
   Mercaptopyruvate + N-Methylputrescine <=> L-Cysteine + 4-Methylaminobutanal

64829. R50614
   beta-Alanine + 4-Methylaminobutanal <=> 3-Oxopropanoate + N-Methylputrescine

64830. R51412
   Agmatine + 4-Methylaminobutanal <=> 4-Guanidinobutanal + N-Methylputrescine

64831. R51413
   Agmatine + 4'-Hydroxyacetophenone <=> 4-Guanidinobutanal + 1-(p-Hydroxyphenyl)ethylamine

64832. R57001
   (S)-Ureidoglycine + 4-Guanidinobutanal <=> Agmatine + Oxalureate

64833. R57251
   Primary diamine + 4-Guanidinobutanal <=> Agmatine + Formamide

64834. R57799
   4-Guanidinobutanal + 1-Aminomethylphosphonic acid <=> Agmatine + Formylphosphonate

64835. R55520
   Oxomalonate + 1-Aminomethylphosphonic acid <=> Aminomalonate + Formylphosphonate

64836. R55613
   2-Oxohexanoic acid + 1-Aminomethylphosphonic acid <=> L-Norleucine + Formylphosphonate

64837. R55709
   2-Oxoglutaramate + 1-Aminomethylphosphonic acid <=> L-Glutamine + Formylphosphonate

64838. R55712
   Mercaptopyruvate + 1-Aminomethylphosphonic acid <=> L-Cysteine + Formylphosphonate

64839. R55799
   Aromatic oxo acid + 1-Aminomethylphosphonic acid <=> Aromatic amino acid + Formylphosphonate

64840. R56148
   8-Amino-7-oxononanoate + 1-Aminomethylphosphonic acid <=> 7,8-Diaminononanoate + Formylphosphonate

64841. R56234
   5-Amino-2-oxopentanoic acid + 1-Aminomethylphosphonic acid <=> L-Ornithine + Formylphosphonate

64842. R56315
   4-Hydroxy-2-oxoglutarate + 1-Aminomethylphosphonic acid <=> 4-Hydroxy-L-glutamate + Formylphosphonate

64843. R56322
   L-Glutamate 5-semialdehyde + 1-Aminomethylphosphonic acid <=> L-Ornithine + Formylphosphonate

64844. R56325
   3-(4-Hydroxyphenyl)pyruvate + 1-Aminomethylphosphonic acid <=> L-Tyrosine + Formylphosphonate

64845. R56328
   4-Methylthio-2-oxobutanoic acid + 1-Aminomethylphosphonic acid <=> L-Methionine + Formylphosphonate

64846. R56488
   6-Phospho-2-dehydro-D-gluconate + 1-Aminomethylphosphonic acid <=> Formylphosphonate + 6-Phospho-D-glucosaminate

64847. R56495
   3,5-Diiodo-4-hydroxyphenylpyruvate + 1-Aminomethylphosphonic acid <=> 3,5-Diiodo-L-tyrosine + Formylphosphonate

64848. R56498
   N-Acetyl-L-glutamate 5-semialdehyde + 1-Aminomethylphosphonic acid <=> N-Acetylornithine + Formylphosphonate

64849. R56501
   4-(2-Aminophenyl)-2,4-dioxobutanoate + 1-Aminomethylphosphonic acid <=> L-Kynurenine + Formylphosphonate

64850. R56504
   3-(Imidazol-4-yl)-2-oxopropyl phosphate + 1-Aminomethylphosphonic acid <=> L-Histidinol phosphate + Formylphosphonate

64851. R56660
   1-Octanal + 1-Aminomethylphosphonic acid <=> Octylamine + Formylphosphonate

64852. R56891
   Triacetate + 1-Aminomethylphosphonic acid <=> (S)-5-Amino-3-oxohexanoic acid + Formylphosphonate

64853. R57142
   Acetylpyruvate + 1-Aminomethylphosphonic acid <=> 2-Amino-4-oxopentanoic acid + Formylphosphonate

64854. R57216
   alpha-Oxo-benzeneacetic acid + 1-Aminomethylphosphonic acid <=> Formylphosphonate + L-Phenylglycine

64855. R57222
   Formylpyruvate + 1-Aminomethylphosphonic acid <=> L-Aspartate 4-semialdehyde + Formylphosphonate

64856. R58106
   3-Phosphonopyruvate + 1-Aminomethylphosphonic acid <=> 2-Amino-3-phosphonopropanoate + Formylphosphonate

64857. R58166
   4,5-Dioxopentanoate + 1-Aminomethylphosphonic acid <=> (S)-4-Amino-5-oxopentanoate + Formylphosphonate

64858. R58226
   Methyl ethyl ketone + 1-Aminomethylphosphonic acid <=> Formylphosphonate + Butylamine

64859. R58340
   Phosphonoacetaldehyde + 1-Aminomethylphosphonic acid <=> 2-Aminoethylphosphonate + Formylphosphonate

64860. R58454
   3-Phosphonooxypyruvate + 1-Aminomethylphosphonic acid <=> O-Phospho-L-serine + Formylphosphonate

64861. R58455
   6-Amino-2-oxohexanoate + 1-Aminomethylphosphonic acid <=> L-Lysine + Formylphosphonate

64862. R58456
   5-Oxopentanoate + 1-Aminomethylphosphonic acid <=> 5-Aminopentanoate + Formylphosphonate

64863. R58506
   2-Amino-4-oxopentanoic acid + 1-Aminomethylphosphonic acid <=> (2R,4S)-2,4-Diaminopentanoate + Formylphosphonate

64864. R58559
   2-Dehydro-D-galactonate + 1-Aminomethylphosphonic acid <=> 2-Amino-2-deoxy-D-gluconate + Formylphosphonate

64865. R58758
   2-Hydroxy-3-oxosuccinate + 1-Aminomethylphosphonic acid <=> erythro-3-Hydroxy-Ls-aspartate + Formylphosphonate

64866. R58763
   beta-Ketoisocaproate + 1-Aminomethylphosphonic acid <=> (3R)-beta-Leucine + Formylphosphonate

64867. R58902
   Peptidyl-allysyl-peptide + 1-Aminomethylphosphonic acid <=> Peptidyl-L-lysyl-peptide + Formylphosphonate

64868. R58903
   4-Hydroxyphenylglyoxylate + 1-Aminomethylphosphonic acid <=> D-4-Hydroxyphenylglycine + Formylphosphonate

64869. R58948
   N-Methyl-2-oxoglutaramate + 1-Aminomethylphosphonic acid <=> N5-Methyl-L-glutamine + Formylphosphonate

64870. R58949
   (S)-5-Amino-3-oxohexanoic acid + 1-Aminomethylphosphonic acid <=> (3S,5S)-3,5-Diaminohexanoate + Formylphosphonate

64871. R56329
   (3S,5S)-3,5-Diaminohexanoate + Glyoxal <=> (S)-5-Amino-3-oxohexanoic acid + Aminoacetaldehyde

64872. R56330
   (3S,5S)-3,5-Diaminohexanoate + 3''-Deamino-3''-oxonicotianamine <=> (S)-5-Amino-3-oxohexanoic acid + Nicotianamine

64873. R56334
   (3S,5S)-3,5-Diaminohexanoate + Hydroxypyruvaldehyde phosphate <=> (S)-5-Amino-3-oxohexanoic acid + 3-Amino-2-oxopropyl phosphate

64874. R56337
   (3S,5S)-3,5-Diaminohexanoate + Pyruvophenone <=> (S)-5-Amino-3-oxohexanoic acid + D-Cathinone

64875. R56338
   (3S,5S)-3,5-Diaminohexanoate + 2-Oxo-10-methylthiodecanoic acid <=> (S)-5-Amino-3-oxohexanoic acid + Hexahomomethionine

64876. R56241
   4-Hydroxy-2-oxoglutarate + Hexahomomethionine <=> 4-Hydroxy-L-glutamate + 2-Oxo-10-methylthiodecanoic acid

64877. R56514
   Neamine + 2-Oxo-10-methylthiodecanoic acid <=> Hexahomomethionine + 6'-Dehydro-6'-oxoparomamine

64878. R56751
   Neomycin B + 2-Oxo-10-methylthiodecanoic acid <=> Hexahomomethionine + 6'''-Deamino-6'''-oxoneomycin C

64879. R56824
   (S)-5-Amino-3-oxohexanoic acid + 2-Oxo-10-methylthiodecanoic acid <=> Triacetate + Hexahomomethionine

64880. R56905
   D-Norvaline + 2-Oxo-10-methylthiodecanoic acid <=> 2-Oxopentanoic acid + Hexahomomethionine

64881. R56980
   (S)-Ureidoglycine + 2-Oxo-10-methylthiodecanoic acid <=> Oxalureate + Hexahomomethionine

64882. R57078
   2-Amino-4-oxopentanoic acid + 2-Oxo-10-methylthiodecanoic acid <=> Acetylpyruvate + Hexahomomethionine

64883. R57153
   2-Oxo-10-methylthiodecanoic acid + L-Phenylglycine <=> alpha-Oxo-benzeneacetic acid + Hexahomomethionine

64884. R57233
   Primary diamine + 2-Oxo-10-methylthiodecanoic acid <=> Formamide + Hexahomomethionine

64885. R57331
   beta-Alanyl-CoA + 2-Oxo-10-methylthiodecanoic acid <=> 3-Oxopropionyl-CoA + Hexahomomethionine

64886. R57403
   6-Aminohexanoate + 2-Oxo-10-methylthiodecanoic acid <=> Adipate semialdehyde + Hexahomomethionine

64887. R57473
   1-Phenylethylamine + 2-Oxo-10-methylthiodecanoic acid <=> Acetophenone + Hexahomomethionine

64888. R57542
   Triiodothyronine + 2-Oxo-10-methylthiodecanoic acid <=> 3,5,3'-Triiodothyropyruvate + Hexahomomethionine

64889. R57610
   (3R)-beta-Leucine + 2-Oxo-10-methylthiodecanoic acid <=> beta-Ketoisocaproate + Hexahomomethionine

64890. R57677
   3-Iodo-4-hydroxyphenylpyruvate + Hexahomomethionine <=> 3-Iodo-L-tyrosine + 2-Oxo-10-methylthiodecanoic acid

64891. R57743
   3-Methylbutanamine + 2-Oxo-10-methylthiodecanoic acid <=> 3-Methylbutanal + Hexahomomethionine

64892. R57809
   N-Acetylputrescine + 2-Oxo-10-methylthiodecanoic acid <=> N4-Acetylaminobutanal + Hexahomomethionine

64893. R57873
   N-Methylputrescine + 2-Oxo-10-methylthiodecanoic acid <=> 4-Methylaminobutanal + Hexahomomethionine

64894. R57936
   N6-Acetyl-L-lysine + 2-Oxo-10-methylthiodecanoic acid <=> 6-Acetamido-2-oxohexanoate + Hexahomomethionine

64895. R57998
   3-Hydroxykynurenine + 2-Oxo-10-methylthiodecanoic acid <=> 4-(2-Amino-3-hydroxyphenyl)-2,4-dioxobutanoate + Hexahomomethionine

64896. R58056
   2-Amino-3-phosphonopropanoate + 2-Oxo-10-methylthiodecanoic acid <=> 3-Phosphonopyruvate + Hexahomomethionine

64897. R58117
   (S)-4-Amino-5-oxopentanoate + 2-Oxo-10-methylthiodecanoic acid <=> 4,5-Dioxopentanoate + Hexahomomethionine

64898. R58178
   2-Oxo-10-methylthiodecanoic acid + Butylamine <=> Methyl ethyl ketone + Hexahomomethionine

64899. R58240
   N5-Methyl-L-glutamine + 2-Oxo-10-methylthiodecanoic acid <=> N-Methyl-2-oxoglutaramate + Hexahomomethionine

64900. R58294
   2-Aminoethylphosphonate + 2-Oxo-10-methylthiodecanoic acid <=> Phosphonoacetaldehyde + Hexahomomethionine

64901. R58354
   3,5-Dibromo-L-tyrosine + 2-Oxo-10-methylthiodecanoic acid <=> 3,5-Dibromo-4-hydroxyphenylpyruvate + Hexahomomethionine

64902. R58409
   3,5-Dinitro-L-tyrosine + 2-Oxo-10-methylthiodecanoic acid <=> 3,5-Dinitro-4-hydroxyphenylpyruvate + Hexahomomethionine

64903. R58463
   (2R,4S)-2,4-Diaminopentanoate + 2-Oxo-10-methylthiodecanoic acid <=> 2-Amino-4-oxopentanoic acid + Hexahomomethionine

64904. R58517
   2-Amino-2-deoxy-D-gluconate + 2-Oxo-10-methylthiodecanoic acid <=> 2-Dehydro-D-galactonate + Hexahomomethionine

64905. R58573
   3,5-Dichloro-L-tyrosine + 2-Oxo-10-methylthiodecanoic acid <=> 3,5-Dichloro-4-hydroxyphenylpyruvate + Hexahomomethionine

64906. R58624
   3-Amino-L-alanine + 2-Oxo-10-methylthiodecanoic acid <=> 2-Aminomalonate semialdehyde + Hexahomomethionine

64907. R58674
   N2-Succinyl-L-ornithine + 2-Oxo-10-methylthiodecanoic acid <=> N-Succinyl-L-glutamate 5-semialdehyde + Hexahomomethionine

64908. R58720
   2-Hydroxy-3-oxosuccinate + Hexahomomethionine <=> erythro-3-Hydroxy-Ls-aspartate + 2-Oxo-10-methylthiodecanoic acid

64909. R58773
   1-(p-Hydroxyphenyl)ethylamine + 2-Oxo-10-methylthiodecanoic acid <=> 4'-Hydroxyacetophenone + Hexahomomethionine

64910. R58820
   D-4-Hydroxyphenylglycine + 2-Oxo-10-methylthiodecanoic acid <=> 4-Hydroxyphenylglyoxylate + Hexahomomethionine

64911. R58866
   Peptidyl-L-lysyl-peptide + 2-Oxo-10-methylthiodecanoic acid <=> Peptidyl-allysyl-peptide + Hexahomomethionine

64912. R58913
   Methyloxaloacetate + Hexahomomethionine <=> L-threo-3-Methylaspartate + 2-Oxo-10-methylthiodecanoic acid

64913. R58956
   6-Acetamido-3-aminohexanoate + 2-Oxo-10-methylthiodecanoic acid <=> 6-Acetamido-3-oxohexanoate + Hexahomomethionine

64914. R59003
   Dopamine + 2-Oxo-10-methylthiodecanoic acid <=> 3,4-Dihydroxyphenylacetaldehyde + Hexahomomethionine

64915. R59049
   S-(4-Bromophenyl)-L-cysteine + 2-Oxo-10-methylthiodecanoic acid <=> S-(4-Bromophenyl)-mercaptopyruvate + Hexahomomethionine

64916. R59098
   N6-Acetyl-LL-2,6-diaminoheptanedioate + 2-Oxo-10-methylthiodecanoic acid <=> N-Acetyl-L-2-amino-6-oxopimelate + Hexahomomethionine

64917. R59138
   N-Succinyl-LL-2,6-diaminoheptanedioate + 2-Oxo-10-methylthiodecanoic acid <=> N-Succinyl-2-L-amino-6-oxoheptanedioate + Hexahomomethionine

64918. R59180
   N-Methylhistamine + 2-Oxo-10-methylthiodecanoic acid <=> Methylimidazole acetaldehyde + Hexahomomethionine

64919. R59219
   2,5-Diaminohexanoate + 2-Oxo-10-methylthiodecanoic acid <=> 2-Amino-5-oxohexanoate + Hexahomomethionine

64920. R59255
   Nicotianamine + 2-Oxo-10-methylthiodecanoic acid <=> 3''-Deamino-3''-oxonicotianamine + Hexahomomethionine

64921. R55321
   3''-Deamino-3''-oxonicotianamine + Vanillylamine <=> 4-Hydroxy-3-methoxy-benzaldehyde + Nicotianamine

64922. R55340
   Serotonin + 3''-Deamino-3''-oxonicotianamine <=> Nicotianamine + 5-Hydroxyindoleacetaldehyde

64923. R55507
   Oxomalonate + Nicotianamine <=> Aminomalonate + 3''-Deamino-3''-oxonicotianamine

64924. R55600
   L-Norleucine + 3''-Deamino-3''-oxonicotianamine <=> 2-Oxohexanoic acid + Nicotianamine

64925. R55619
   Cephalosporin C + 3''-Deamino-3''-oxonicotianamine <=> (7R)-7-(5-Carboxy-5-oxopentanoyl)aminocephalosporinate + Nicotianamine

64926. R54917
   3-Sulfino-L-alanine + (7R)-7-(5-Carboxy-5-oxopentanoyl)aminocephalosporinate <=> Cephalosporin C + 3-Sulfinylpyruvate

64927. R54855
   3-Sulfino-L-alanine + Glyoxal <=> 3-Sulfinylpyruvate + Aminoacetaldehyde

64928. R54860
   3-Sulfino-L-alanine + Hydroxypyruvaldehyde phosphate <=> 3-Sulfinylpyruvate + 3-Amino-2-oxopropyl phosphate

64929. R54863
   3-Sulfino-L-alanine + Pyruvophenone <=> 3-Sulfinylpyruvate + D-Cathinone

64930. R54873
   3-Sulfino-L-alanine + Malonaldehyde <=> 3-Sulfinylpyruvate + 3-Aminopropanal

64931. R54883
   3-Sulfino-L-alanine + Oxomalonate <=> Aminomalonate + 3-Sulfinylpyruvate

64932. R54884
   3-Sulfino-L-alanine + Aromatic oxo acid <=> Aromatic amino acid + 3-Sulfinylpyruvate

64933. R54885
   3-Sulfino-L-alanine + 8-Amino-7-oxononanoate <=> 7,8-Diaminononanoate + 3-Sulfinylpyruvate

64934. R54894
   3-Sulfino-L-alanine + 3-Phosphonopyruvate <=> 3-Sulfinylpyruvate + 2-Amino-3-phosphonopropanoate

64935. R54903
   3-Sulfino-L-alanine + 3-Phosphonooxypyruvate <=> O-Phospho-L-serine + 3-Sulfinylpyruvate

64936. R54913
   3-Sulfino-L-alanine + 3,5-Dibromo-4-hydroxyphenylpyruvate <=> 3,5-Dibromo-L-tyrosine + 3-Sulfinylpyruvate

64937. R54715
   3,5-Dibromo-4-hydroxyphenylpyruvate + 3-Aminopropane-1,2-diol <=> D-Glyceraldehyde + 3,5-Dibromo-L-tyrosine

64938. R54820
   3,5-Dibromo-4-hydroxyphenylpyruvate + Phenethylamine <=> Phenylacetaldehyde + 3,5-Dibromo-L-tyrosine

64939. R55013
   3,5-Dibromo-L-tyrosine + 5-Hydroxyindolepyruvate <=> 5-Hydroxy-L-tryptophan + 3,5-Dibromo-4-hydroxyphenylpyruvate

64940. R55109
   3,5-Dibromo-L-tyrosine + 4-Methylene-2-oxoglutarate <=> 4-Methylene-L-glutamate + 3,5-Dibromo-4-hydroxyphenylpyruvate

64941. R55203
   3,5-Dibromo-L-tyrosine + L-2-Amino-6-oxoheptanedioate <=> LL-2,6-Diaminoheptanedioate + 3,5-Dibromo-4-hydroxyphenylpyruvate

64942. R55304
   3,5-Dibromo-4-hydroxyphenylpyruvate + Vanillylamine <=> 4-Hydroxy-3-methoxy-benzaldehyde + 3,5-Dibromo-L-tyrosine

64943. R55395
   Serotonin + 3,5-Dibromo-4-hydroxyphenylpyruvate <=> 3,5-Dibromo-L-tyrosine + 5-Hydroxyindoleacetaldehyde

64944. R55490
   Oxomalonate + 3,5-Dibromo-L-tyrosine <=> Aminomalonate + 3,5-Dibromo-4-hydroxyphenylpyruvate

64945. R55583
   2-Oxohexanoic acid + 3,5-Dibromo-L-tyrosine <=> L-Norleucine + 3,5-Dibromo-4-hydroxyphenylpyruvate

64946. R55569
   2-Oxohexanoic acid + 3-Methylbutanamine <=> L-Norleucine + 3-Methylbutanal

64947. R55570
   2-Oxohexanoic acid + N-Acetylputrescine <=> L-Norleucine + N4-Acetylaminobutanal

64948. R55571
   2-Oxohexanoic acid + N-Methylputrescine <=> L-Norleucine + 4-Methylaminobutanal

64949. R55577
   2-Oxohexanoic acid + N2-Succinyl-L-ornithine <=> L-Norleucine + N-Succinyl-L-glutamate 5-semialdehyde

64950. R55578
   L-Norleucine + Methyloxaloacetate <=> 2-Oxohexanoic acid + L-threo-3-Methylaspartate

64951. R54710
   Methyloxaloacetate + 3-Aminopropane-1,2-diol <=> D-Glyceraldehyde + L-threo-3-Methylaspartate

64952. R54815
   Phenethylamine + Methyloxaloacetate <=> Phenylacetaldehyde + L-threo-3-Methylaspartate

64953. R54934
   3-Sulfino-L-alanine + Methyloxaloacetate <=> L-threo-3-Methylaspartate + 3-Sulfinylpyruvate

64954. R55033
   5-Hydroxy-L-tryptophan + Methyloxaloacetate <=> L-threo-3-Methylaspartate + 5-Hydroxyindolepyruvate

64955. R55129
   4-Methylene-L-glutamate + Methyloxaloacetate <=> L-threo-3-Methylaspartate + 4-Methylene-2-oxoglutarate

64956. R55223
   LL-2,6-Diaminoheptanedioate + Methyloxaloacetate <=> L-threo-3-Methylaspartate + L-2-Amino-6-oxoheptanedioate

64957. R55299
   Methyloxaloacetate + Vanillylamine <=> 4-Hydroxy-3-methoxy-benzaldehyde + L-threo-3-Methylaspartate

64958. R55414
   Serotonin + Methyloxaloacetate <=> L-threo-3-Methylaspartate + 5-Hydroxyindoleacetaldehyde

64959. R55485
   Oxomalonate + L-threo-3-Methylaspartate <=> Aminomalonate + Methyloxaloacetate

64960. R55690
   Cephalosporin C + Methyloxaloacetate <=> L-threo-3-Methylaspartate + (7R)-7-(5-Carboxy-5-oxopentanoyl)aminocephalosporinate

64961. R55764
   Aromatic oxo acid + L-threo-3-Methylaspartate <=> Aromatic amino acid + Methyloxaloacetate

64962. R55874
   1,3-Diaminopropane + Methyloxaloacetate <=> L-threo-3-Methylaspartate + 3-Aminopropanal

64963. R55960
   O-Phospho-L-serine + Methyloxaloacetate <=> 3-Phosphonooxypyruvate + L-threo-3-Methylaspartate

64964. R55003
   O-Phospho-L-serine + 5-Hydroxyindolepyruvate <=> 5-Hydroxy-L-tryptophan + 3-Phosphonooxypyruvate

64965. R55099
   O-Phospho-L-serine + 4-Methylene-2-oxoglutarate <=> 4-Methylene-L-glutamate + 3-Phosphonooxypyruvate

64966. R55194
   O-Phospho-L-serine + L-2-Amino-6-oxoheptanedioate <=> LL-2,6-Diaminoheptanedioate + 3-Phosphonooxypyruvate

64967. R55269
   3-Phosphonooxypyruvate + Vanillylamine <=> 4-Hydroxy-3-methoxy-benzaldehyde + O-Phospho-L-serine

64968. R55172
   L-2-Amino-6-oxoheptanedioate + Vanillylamine <=> LL-2,6-Diaminoheptanedioate + 4-Hydroxy-3-methoxy-benzaldehyde

64969. R55146
   LL-2,6-Diaminoheptanedioate + Glyoxal <=> L-2-Amino-6-oxoheptanedioate + Aminoacetaldehyde

64970. R55151
   LL-2,6-Diaminoheptanedioate + Hydroxypyruvaldehyde phosphate <=> L-2-Amino-6-oxoheptanedioate + 3-Amino-2-oxopropyl phosphate

64971. R55154
   LL-2,6-Diaminoheptanedioate + Pyruvophenone <=> L-2-Amino-6-oxoheptanedioate + D-Cathinone

64972. R55163
   LL-2,6-Diaminoheptanedioate + Methylselenopyruvate <=> L-2-Amino-6-oxoheptanedioate + Se-Methyl-L-selenocysteine

64973. R55164
   L-2-Amino-6-oxoheptanedioate + 3-Aminopropanal <=> LL-2,6-Diaminoheptanedioate + Malonaldehyde

64974. R54736
   D-Glyceraldehyde + 3-Aminopropanal <=> 3-Aminopropane-1,2-diol + Malonaldehyde

64975. R54840
   Phenylacetaldehyde + 3-Aminopropanal <=> Phenethylamine + Malonaldehyde

64976. R54973
   5-Hydroxyindolepyruvate + 3-Aminopropanal <=> 5-Hydroxy-L-tryptophan + Malonaldehyde

64977. R55069
   3-Aminopropanal + 4-Methylene-2-oxoglutarate <=> 4-Methylene-L-glutamate + Malonaldehyde

64978. R55324
   Vanillylamine + Malonaldehyde <=> 4-Hydroxy-3-methoxy-benzaldehyde + 3-Aminopropanal

64979. R54927
   3-Sulfino-L-alanine + 3-Aminopropanal <=> 1,3-Diaminopropane + 3-Sulfinylpyruvate

64980. R54918
   3-Sulfino-L-alanine + 2-Aminomalonate semialdehyde <=> 3-Amino-L-alanine + 3-Sulfinylpyruvate

64981. R54720
   3-Aminopropane-1,2-diol + 2-Aminomalonate semialdehyde <=> D-Glyceraldehyde + 3-Amino-L-alanine

64982. R54825
   Phenethylamine + 2-Aminomalonate semialdehyde <=> Phenylacetaldehyde + 3-Amino-L-alanine

64983. R55018
   3-Amino-L-alanine + 5-Hydroxyindolepyruvate <=> 5-Hydroxy-L-tryptophan + 2-Aminomalonate semialdehyde

64984. R54923
   3-Sulfino-L-alanine + 5-Hydroxyindolepyruvate <=> 5-Hydroxy-L-tryptophan + 3-Sulfinylpyruvate

64985. R54920
   3-Sulfino-L-alanine + 3-Methoxy-4-hydroxyphenylacetaldehyde <=> 3-Sulfinylpyruvate + 3-Methoxytyramine

64986. R54921
   3-Sulfino-L-alanine + 5-Hydroxyindoleacetaldehyde <=> Serotonin + 3-Sulfinylpyruvate

64987. R54925
   3-Sulfino-L-alanine + 3-Methoxy-4-hydroxyphenylglycolaldehyde <=> 3-Sulfinylpyruvate + L-Normetanephrine

64988. R54928
   3-Sulfino-L-alanine + 4-(2-Amino-5-hydroxyphenyl)-2,4-dioxobutanoate <=> 3-Sulfinylpyruvate + 5-Hydroxykynurenine

64989. R54929
   3-Sulfino-L-alanine + N-Succinyl-L-glutamate 5-semialdehyde <=> N2-Succinyl-L-ornithine + 3-Sulfinylpyruvate

64990. R55028
   N2-Succinyl-L-ornithine + 5-Hydroxyindolepyruvate <=> 5-Hydroxy-L-tryptophan + N-Succinyl-L-glutamate 5-semialdehyde

64991. R55124
   N2-Succinyl-L-ornithine + 4-Methylene-2-oxoglutarate <=> 4-Methylene-L-glutamate + N-Succinyl-L-glutamate 5-semialdehyde

64992. R55218
   N2-Succinyl-L-ornithine + L-2-Amino-6-oxoheptanedioate <=> LL-2,6-Diaminoheptanedioate + N-Succinyl-L-glutamate 5-semialdehyde

64993. R55298
   N-Succinyl-L-glutamate 5-semialdehyde + Vanillylamine <=> 4-Hydroxy-3-methoxy-benzaldehyde + N2-Succinyl-L-ornithine

64994. R55409
   Serotonin + N-Succinyl-L-glutamate 5-semialdehyde <=> N2-Succinyl-L-ornithine + 5-Hydroxyindoleacetaldehyde

64995. R55484
   Oxomalonate + N2-Succinyl-L-ornithine <=> Aminomalonate + N-Succinyl-L-glutamate 5-semialdehyde

64996. R55685
   N2-Succinyl-L-ornithine + (7R)-7-(5-Carboxy-5-oxopentanoyl)aminocephalosporinate <=> Cephalosporin C + N-Succinyl-L-glutamate 5-semialdehyde

64997. R55763
   Aromatic oxo acid + N2-Succinyl-L-ornithine <=> Aromatic amino acid + N-Succinyl-L-glutamate 5-semialdehyde

64998. R55869
   N2-Succinyl-L-ornithine + 3-Aminopropanal <=> 1,3-Diaminopropane + N-Succinyl-L-glutamate 5-semialdehyde

64999. R55955
   3-Phosphonooxypyruvate + N2-Succinyl-L-ornithine <=> O-Phospho-L-serine + N-Succinyl-L-glutamate 5-semialdehyde

65000. R56040
   7,8-Diaminononanoate + N-Succinyl-L-glutamate 5-semialdehyde <=> 8-Amino-7-oxononanoate + N2-Succinyl-L-ornithine

65001. R56124
   3,5-Diiodo-4-hydroxyphenylpyruvate + N2-Succinyl-L-ornithine <=> 3,5-Diiodo-L-tyrosine + N-Succinyl-L-glutamate 5-semialdehyde

65002. R56210
   L-Histidinol phosphate + N-Succinyl-L-glutamate 5-semialdehyde <=> 3-(Imidazol-4-yl)-2-oxopropyl phosphate + N2-Succinyl-L-ornithine

65003. R56191
   L-Histidinol phosphate + 2-Dehydro-D-galactonate <=> 3-(Imidazol-4-yl)-2-oxopropyl phosphate + 2-Amino-2-deoxy-D-gluconate

65004. R56192
   L-Histidinol phosphate + 3,5,3'-Triiodothyropyruvate <=> 3-(Imidazol-4-yl)-2-oxopropyl phosphate + Triiodothyronine

65005. R56193
   L-Histidinol phosphate + beta-Ketoisocaproate <=> 3-(Imidazol-4-yl)-2-oxopropyl phosphate + (3R)-beta-Leucine

65006. R56194
   L-Histidinol phosphate + Peptidyl-allysyl-peptide <=> 3-(Imidazol-4-yl)-2-oxopropyl phosphate + Peptidyl-L-lysyl-peptide

65007. R56195
   L-Histidinol phosphate + 3-Iodo-4-hydroxyphenylpyruvate <=> 3-(Imidazol-4-yl)-2-oxopropyl phosphate + 3-Iodo-L-tyrosine

65008. R56196
   L-Histidinol phosphate + 3,4-Dihydroxyphenylacetaldehyde <=> 3-(Imidazol-4-yl)-2-oxopropyl phosphate + Dopamine

65009. R56197
   L-Histidinol phosphate + S-(4-Bromophenyl)-mercaptopyruvate <=> 3-(Imidazol-4-yl)-2-oxopropyl phosphate + S-(4-Bromophenyl)-L-cysteine

65010. R56198
   L-Histidinol phosphate + 3,5-Dibromo-4-hydroxyphenylpyruvate <=> 3-(Imidazol-4-yl)-2-oxopropyl phosphate + 3,5-Dibromo-L-tyrosine

65011. R56199
   L-Histidinol phosphate + 3,5-Dinitro-4-hydroxyphenylpyruvate <=> 3-(Imidazol-4-yl)-2-oxopropyl phosphate + 3,5-Dinitro-L-tyrosine

65012. R56200
   L-Histidinol phosphate + 3,5-Dichloro-4-hydroxyphenylpyruvate <=> 3-(Imidazol-4-yl)-2-oxopropyl phosphate + 3,5-Dichloro-L-tyrosine

65013. R56201
   L-Histidinol phosphate + N-Succinyl-2-L-amino-6-oxoheptanedioate <=> 3-(Imidazol-4-yl)-2-oxopropyl phosphate + N-Succinyl-LL-2,6-diaminoheptanedioate

65014. R56202
   L-Histidinol phosphate + 2-Aminomalonate semialdehyde <=> 3-(Imidazol-4-yl)-2-oxopropyl phosphate + 3-Amino-L-alanine

65015. R56203
   L-Histidinol phosphate + N-Acetyl-L-2-amino-6-oxopimelate <=> 3-(Imidazol-4-yl)-2-oxopropyl phosphate + N6-Acetyl-LL-2,6-diaminoheptanedioate

65016. R56204
   L-Histidinol phosphate + 3-Methoxy-4-hydroxyphenylacetaldehyde <=> 3-(Imidazol-4-yl)-2-oxopropyl phosphate + 3-Methoxytyramine

65017. R56207
   L-Histidinol phosphate + 3-Methoxy-4-hydroxyphenylglycolaldehyde <=> 3-(Imidazol-4-yl)-2-oxopropyl phosphate + L-Normetanephrine

65018. R56209
   L-Histidinol phosphate + 4-(2-Amino-5-hydroxyphenyl)-2,4-dioxobutanoate <=> 3-(Imidazol-4-yl)-2-oxopropyl phosphate + 5-Hydroxykynurenine

65019. R56211
   L-Histidinol phosphate + N4-Acetylaminobutanal <=> 3-(Imidazol-4-yl)-2-oxopropyl phosphate + N-Acetylputrescine

65020. R56212
   3-(Imidazol-4-yl)-2-oxopropyl phosphate + 2,5-Diaminohexanoate <=> L-Histidinol phosphate + 2-Amino-5-oxohexanoate

65021. R52284
   Prephenate + 2,5-Diaminohexanoate <=> L-Arogenate + 2-Amino-5-oxohexanoate

65022. R52410
   2-Oxoadipate + 2,5-Diaminohexanoate <=> L-2-Aminoadipate + 2-Amino-5-oxohexanoate

65023. R53769
   2,5-Dioxopentanoate + 2,5-Diaminohexanoate <=> 5-Amino-2-oxopentanoic acid + 2-Amino-5-oxohexanoate

65024. R54111
   L-Aspartate 4-semialdehyde + 2,5-Diaminohexanoate <=> L-2,4-Diaminobutanoate + 2-Amino-5-oxohexanoate

65025. R54112
   L-Aspartate 4-semialdehyde + N-Methylhistamine <=> L-2,4-Diaminobutanoate + Methylimidazole acetaldehyde

65026. R54119
   L-2,4-Diaminobutanoate + 4-(2-Amino-5-hydroxyphenyl)-2,4-dioxobutanoate <=> L-Aspartate 4-semialdehyde + 5-Hydroxykynurenine

65027. R54121
   L-2,4-Diaminobutanoate + Parapyruvate <=> L-Aspartate 4-semialdehyde + 4-Hydroxy-4-methylglutamate

65028. R54122
   L-2,4-Diaminobutanoate + 2-Oxo-3-hydroxy-4-phosphobutanoate <=> L-Aspartate 4-semialdehyde + O-Phospho-4-hydroxy-L-threonine

65029. R54124
   L-Aspartate 4-semialdehyde + Clavaminic acid <=> L-2,4-Diaminobutanoate + Clavulanate-9-aldehyde

65030. R54125
   L-2,4-Diaminobutanoate + Glyoxal <=> L-Aspartate 4-semialdehyde + Aminoacetaldehyde

65031. R54127
   L-2,4-Diaminobutanoate + Pyruvophenone <=> L-Aspartate 4-semialdehyde + D-Cathinone

65032. R54130
   L-2,4-Diaminobutanoate + Hydroxypyruvaldehyde phosphate <=> L-Aspartate 4-semialdehyde + 3-Amino-2-oxopropyl phosphate

65033. R57000
   (S)-Ureidoglycine + Formylpyruvate <=> L-Aspartate 4-semialdehyde + Oxalureate

65034. R57221
   Formylpyruvate + Primary diamine <=> L-Aspartate 4-semialdehyde + Formamide

65035. R131032
   H2O + L-Aspartate 4-semialdehyde <=> L-Alanine + Formate

65036. R60015
   ATP + L-Alanine <=> ADP + Alanylphosphate

65037. R27334
   Orthophosphate + UDP-N-acetylmuramoyl-L-alanyl-gamma-D-glutamyl-N6-(L-alanyl)-L-lysyl-D-alanyl-D-alanine <=> UDPMurNAc(oyl-L-Ala-D-gamma-Glu-L-Lys-D-Ala-D-Ala) + Alanylphosphate

65038. R130119
   H2O + UDPMurNAc(oyl-L-Ala-D-gamma-Glu-L-Lys-D-Ala-D-Ala) <=> D-Alanyl-D-alanine + UDP-N-acetylmuramoyl-L-alanyl-gamma-D-glutamyl-L-lysine

65039. R129795
   H2O + UDPMurNAc(oyl-L-Ala-gamma-D-Glu-L-Lys-D-Ala-D-Lac) <=> UDP-N-acetylmuramoyl-L-alanyl-gamma-D-glutamyl-L-lysine + D-Alanyl-(R)-lactate

65040. R129798
   H2O + UDP-N-acetylmuramoyl-L-alanyl-D-glutamyl-LL-2,6-diaminopimeloyl-D-alanyl-D-lactate <=> UDP-N-acetylmuramoyl-L-alanyl-gamma-D-glutamyl-meso-2,6-diaminopimelate + D-Alanyl-(R)-lactate

65041. R134351
   ATP + UDP-N-acetylmuramoyl-L-alanyl-gamma-D-glutamyl-meso-2,6-diaminopimelate + D-Alanyl-(R)-lactate <=> Diphosphate + AMP + UDP-N-acetylmuramoyl-L-alanyl-D-glutamyl-LL-2,6-diaminopimeloyl-D-alanyl-D-lactate

65042. R126722
   H2O + UDP-N-acetylmuramoyl-L-alanyl-D-glutamyl-LL-2,6-diaminopimeloyl-D-alanyl-D-lactate <=> (S)-Lactate + UDP-N-acetylmuramoyl-L-alanyl-D-gamma-glutamyl-meso-2,6-diaminopimeloyl-D-alanine

65043. R114570
   Methanol + (S)-2-O-Sulfolactate <=> (S)-Lactate + Monomethyl sulfate

65044. R114684
   (S)-Lactate + N-Acetylglucosamine 4-sulfate <=> N-Acetyl-D-glucosamine + (S)-2-O-Sulfolactate

65045. R69193
   ITP + N-Acetyl-D-glucosamine 6-phosphate <=> N-Acetyl-D-glucosamine + Inosine 5'-tetraphosphate

65046. R69328
   ITP + N-Acetyl-D-glucosamine 1-phosphate <=> N-Acetyl-D-glucosamine + Inosine 5'-tetraphosphate

65047. R69430
   D-Fructose 6-phosphate + N-Acetyl-D-glucosamine <=> D-Fructose + N-Acetyl-D-glucosamine 6-phosphate

65048. R68415
   L-Serine + N-Acetyl-D-glucosamine 1,6-bisphosphate <=> N-Acetyl-D-glucosamine 6-phosphate + O-Phospho-L-serine

65049. R68612
   tRNA + N-Acetyl-D-glucosamine 1,6-bisphosphate <=> RNA + N-Acetyl-D-glucosamine 6-phosphate

65050. R68796
   Thiamin diphosphate + N-Acetyl-D-glucosamine 1,6-bisphosphate <=> N-Acetyl-D-glucosamine 6-phosphate + Thiamin triphosphate

65051. R68689
   Thiamin diphosphate + 4-O-Phosphohygromycin B <=> Destomysin + Thiamin triphosphate

65052. R67253
   Adenosine 3',5'-bisphosphate + Destomysin <=> AMP + 7''-O-Phosphohygromycin

65053. R67254
   Adenosine 3',5'-bisphosphate + Destomysin <=> 3'-AMP + 7''-O-Phosphohygromycin

65054. R67240
   Adenosine 3',5'-bisphosphate + L-Histidinol <=> L-Histidinol phosphate + 3'-AMP

65055. R67242
   Adenosine 3',5'-bisphosphate + L-Rhamnulose <=> L-Fuculose 1-phosphate + 3'-AMP

65056. R67244
   Adenosine 3',5'-bisphosphate + Pantothenate <=> 3'-AMP + D-4'-Phosphopantothenate

65057. R67246
   Adenosine 3',5'-bisphosphate + Deoxycytidine <=> dCMP + 3'-AMP

65058. R67248
   Adenosine 3',5'-bisphosphate + 3'-Deoxydihydrostreptomycin 6-phosphate <=> 3'-AMP + 3'-Deoxydihydrostreptomycin 3'alpha,6-bisphosphate

65059. R67252
   Adenosine 3',5'-bisphosphate + Polyprenyl phosphate <=> Geranyl diphosphate + 3'-AMP

65060. R67256
   Adenosine 3',5'-bisphosphate + Orthophosphoric monoester <=> 3'-AMP + Monoterpenyl diphosphate

65061. R67258
   Adenosine 3',5'-bisphosphate + Geraniol <=> Polyprenyl phosphate + 3'-AMP

65062. R67262
   Adenosine 3',5'-bisphosphate + Deoxyribose <=> 2-Deoxy-D-ribose 5-phosphate + 3'-AMP

65063. R67264
   Adenosine 3',5'-bisphosphate + Phytol <=> 3'-AMP + Phytyl phosphate

65064. R67266
   Adenosine 3',5'-bisphosphate + Salicin <=> 3'-AMP + Salicin 6-phosphate

65065. R67270
   Adenosine 3',5'-bisphosphate + 1-Alkyl-sn-glycerol <=> 3'-AMP + 1-Alkyl-sn-glycero-3-phosphate

65066. R67272
   Adenosine 3',5'-bisphosphate + D-Erythrulose <=> 3'-AMP + Erythrulose 1-phosphate

65067. R67274
   Adenosine 3',5'-bisphosphate + D-Erythrulose <=> 3'-AMP + D-Erythrulose 4-phosphate

65068. R67280
   Adenosine 3',5'-bisphosphate + Xanthosine <=> Xanthosine 5'-phosphate + 3'-AMP

65069. R67282
   Adenosine 3',5'-bisphosphate + N-((R)-Pantothenoyl)-L-cysteine <=> 3'-AMP + (R)-4'-Phosphopantothenoyl-L-cysteine

65070. R67284
   Adenosine 3',5'-bisphosphate + Nebularine <=> 3'-AMP + Purine mononucleotide

65071. R67286
   Adenosine 3',5'-bisphosphate + 2-Carboxy-D-arabinitol <=> 3'-AMP + 2-Carboxy-D-arabinitol 1-phosphate

65072. R67290
   Adenosine 3',5'-bisphosphate + (5')ppPur-mRNA <=> 3'-AMP + 5'-Triphospho-[mRNA]

65073. R67292
   Adenosine 3',5'-bisphosphate + 2-Acylglycerol <=> 3'-AMP + 2-Acyl-sn-glycerol 3-phosphate

65074. R67294
   Adenosine 3',5'-bisphosphate + Deoxynucleoside <=> Deoxyribonucleotide + 3'-AMP

65075. R67300
   Adenosine 3',5'-bisphosphate + Decaprenol phosphate <=> 3'-AMP + di-trans,poly-cis-Decaprenyl diphosphate

65076. R67302
   Adenosine 3',5'-bisphosphate + N-Glycolyl-D-glucosamine <=> 3'-AMP + N-Glycolyl-D-mannosamine 6-phosphate

65077. R67304
   Adenosine 3',5'-bisphosphate + Nicotinamide-beta-riboside <=> Nicotinamide D-ribonucleotide + 3'-AMP

65078. R67306
   Adenosine 3',5'-bisphosphate + Pyrimidine nucleoside <=> 3'-AMP + Pyrimidine 5'-nucleotide

65079. R67310
   Adenosine 3',5'-bisphosphate + 1-Alkyl-2-acylglycerol <=> 3'-AMP + 2-Acyl-1-alkyl-sn-glycero-3-phosphate

65080. R67312
   Adenosine 3',5'-bisphosphate + beta-D-Fructose 2-phosphate <=> beta-D-Fructose 2,6-bisphosphate + 3'-AMP

65081. R67314
   Adenosine 3',5'-bisphosphate + Glycerophosphoglycerol <=> 3'-AMP + (Glycerophosphate)n

65082. R67316
   Adenosine 3',5'-bisphosphate + 2-Dehydro-D-galactonate <=> 6-Phospho-2-dehydro-D-gluconate + 3'-AMP

65083. R56427
   6-Phospho-2-dehydro-D-gluconate + (2R,3R)-3-Methylornithinyl-N6-lysine <=> (2R,3R)-3-Methylglutamyl-5-semialdehyde-N6-lysine + 6-Phospho-D-glucosaminate

65084. R55639
   (7R)-7-(5-Carboxy-5-oxopentanoyl)aminocephalosporinate + (2R,3R)-3-Methylornithinyl-N6-lysine <=> Cephalosporin C + (2R,3R)-3-Methylglutamyl-5-semialdehyde-N6-lysine

65085. R55730
   Aromatic oxo acid + (2R,3R)-3-Methylornithinyl-N6-lysine <=> Aromatic amino acid + (2R,3R)-3-Methylglutamyl-5-semialdehyde-N6-lysine

65086. R55825
   3-Aminopropanal + (2R,3R)-3-Methylornithinyl-N6-lysine <=> 1,3-Diaminopropane + (2R,3R)-3-Methylglutamyl-5-semialdehyde-N6-lysine

65087. R55912
   3-Phosphonooxypyruvate + (2R,3R)-3-Methylornithinyl-N6-lysine <=> O-Phospho-L-serine + (2R,3R)-3-Methylglutamyl-5-semialdehyde-N6-lysine

65088. R55998
   7,8-Diaminononanoate + (2R,3R)-3-Methylglutamyl-5-semialdehyde-N6-lysine <=> 8-Amino-7-oxononanoate + (2R,3R)-3-Methylornithinyl-N6-lysine

65089. R56083
   3,5-Diiodo-4-hydroxyphenylpyruvate + (2R,3R)-3-Methylornithinyl-N6-lysine <=> 3,5-Diiodo-L-tyrosine + (2R,3R)-3-Methylglutamyl-5-semialdehyde-N6-lysine

65090. R56252
   4-Hydroxy-2-oxoglutarate + (2R,3R)-3-Methylornithinyl-N6-lysine <=> 4-Hydroxy-L-glutamate + (2R,3R)-3-Methylglutamyl-5-semialdehyde-N6-lysine

65091. R56350
   (3S,5S)-3,5-Diaminohexanoate + (2R,3R)-3-Methylglutamyl-5-semialdehyde-N6-lysine <=> (S)-5-Amino-3-oxohexanoic acid + (2R,3R)-3-Methylornithinyl-N6-lysine

65092. R56525
   6'-Dehydro-6'-oxoparomamine + (2R,3R)-3-Methylornithinyl-N6-lysine <=> Neamine + (2R,3R)-3-Methylglutamyl-5-semialdehyde-N6-lysine

65093. R56513
   Neamine + Pyruvophenone <=> D-Cathinone + 6'-Dehydro-6'-oxoparomamine

65094. R56515
   Neamine + 2-Oxo-5-methylthiopentanoic acid <=> Homomethionine + 6'-Dehydro-6'-oxoparomamine

65095. R56244
   4-Hydroxy-2-oxoglutarate + Homomethionine <=> 4-Hydroxy-L-glutamate + 2-Oxo-5-methylthiopentanoic acid

65096. R56339
   (3S,5S)-3,5-Diaminohexanoate + 2-Oxo-5-methylthiopentanoic acid <=> (S)-5-Amino-3-oxohexanoic acid + Homomethionine

65097. R56752
   Neomycin B + 2-Oxo-5-methylthiopentanoic acid <=> Homomethionine + 6'''-Deamino-6'''-oxoneomycin C

65098. R56827
   (S)-5-Amino-3-oxohexanoic acid + 2-Oxo-5-methylthiopentanoic acid <=> Triacetate + Homomethionine

65099. R56906
   D-Norvaline + 2-Oxo-5-methylthiopentanoic acid <=> 2-Oxopentanoic acid + Homomethionine

65100. R56981
   (S)-Ureidoglycine + 2-Oxo-5-methylthiopentanoic acid <=> Oxalureate + Homomethionine

65101. R57081
   Acetylpyruvate + Homomethionine <=> 2-Amino-4-oxopentanoic acid + 2-Oxo-5-methylthiopentanoic acid

65102. R57156
   2-Oxo-5-methylthiopentanoic acid + L-Phenylglycine <=> alpha-Oxo-benzeneacetic acid + Homomethionine

65103. R57234
   Primary diamine + 2-Oxo-5-methylthiopentanoic acid <=> Formamide + Homomethionine

65104. R57332
   beta-Alanyl-CoA + 2-Oxo-5-methylthiopentanoic acid <=> 3-Oxopropionyl-CoA + Homomethionine

65105. R57404
   6-Aminohexanoate + 2-Oxo-5-methylthiopentanoic acid <=> Adipate semialdehyde + Homomethionine

65106. R57474
   1-Phenylethylamine + 2-Oxo-5-methylthiopentanoic acid <=> Acetophenone + Homomethionine

65107. R57543
   Triiodothyronine + 2-Oxo-5-methylthiopentanoic acid <=> 3,5,3'-Triiodothyropyruvate + Homomethionine

65108. R57611
   (3R)-beta-Leucine + 2-Oxo-5-methylthiopentanoic acid <=> beta-Ketoisocaproate + Homomethionine

65109. R57678
   3-Iodo-4-hydroxyphenylpyruvate + Homomethionine <=> 3-Iodo-L-tyrosine + 2-Oxo-5-methylthiopentanoic acid

65110. R57744
   3-Methylbutanamine + 2-Oxo-5-methylthiopentanoic acid <=> 3-Methylbutanal + Homomethionine

65111. R57810
   N-Acetylputrescine + 2-Oxo-5-methylthiopentanoic acid <=> N4-Acetylaminobutanal + Homomethionine

65112. R57874
   N-Methylputrescine + 2-Oxo-5-methylthiopentanoic acid <=> 4-Methylaminobutanal + Homomethionine

65113. R57937
   N6-Acetyl-L-lysine + 2-Oxo-5-methylthiopentanoic acid <=> 6-Acetamido-2-oxohexanoate + Homomethionine

65114. R57999
   3-Hydroxykynurenine + 2-Oxo-5-methylthiopentanoic acid <=> 4-(2-Amino-3-hydroxyphenyl)-2,4-dioxobutanoate + Homomethionine

65115. R58059
   2-Amino-3-phosphonopropanoate + 2-Oxo-5-methylthiopentanoic acid <=> 3-Phosphonopyruvate + Homomethionine

65116. R58120
   4,5-Dioxopentanoate + Homomethionine <=> (S)-4-Amino-5-oxopentanoate + 2-Oxo-5-methylthiopentanoic acid

65117. R58181
   2-Oxo-5-methylthiopentanoic acid + Butylamine <=> Methyl ethyl ketone + Homomethionine

65118. R58241
   N5-Methyl-L-glutamine + 2-Oxo-5-methylthiopentanoic acid <=> N-Methyl-2-oxoglutaramate + Homomethionine

65119. R58297
   2-Aminoethylphosphonate + 2-Oxo-5-methylthiopentanoic acid <=> Phosphonoacetaldehyde + Homomethionine

65120. R58355
   3,5-Dibromo-L-tyrosine + 2-Oxo-5-methylthiopentanoic acid <=> 3,5-Dibromo-4-hydroxyphenylpyruvate + Homomethionine

65121. R58410
   3,5-Dinitro-L-tyrosine + 2-Oxo-5-methylthiopentanoic acid <=> 3,5-Dinitro-4-hydroxyphenylpyruvate + Homomethionine

65122. R58466
   (2R,4S)-2,4-Diaminopentanoate + 2-Oxo-5-methylthiopentanoic acid <=> 2-Amino-4-oxopentanoic acid + Homomethionine

65123. R58520
   2-Dehydro-D-galactonate + Homomethionine <=> 2-Amino-2-deoxy-D-gluconate + 2-Oxo-5-methylthiopentanoic acid

65124. R58574
   3,5-Dichloro-L-tyrosine + 2-Oxo-5-methylthiopentanoic acid <=> 3,5-Dichloro-4-hydroxyphenylpyruvate + Homomethionine

65125. R58625
   3-Amino-L-alanine + 2-Oxo-5-methylthiopentanoic acid <=> 2-Aminomalonate semialdehyde + Homomethionine

65126. R58675
   N2-Succinyl-L-ornithine + 2-Oxo-5-methylthiopentanoic acid <=> N-Succinyl-L-glutamate 5-semialdehyde + Homomethionine

65127. R58723
   2-Hydroxy-3-oxosuccinate + Homomethionine <=> erythro-3-Hydroxy-Ls-aspartate + 2-Oxo-5-methylthiopentanoic acid

65128. R58774
   1-(p-Hydroxyphenyl)ethylamine + 2-Oxo-5-methylthiopentanoic acid <=> 4'-Hydroxyacetophenone + Homomethionine